AGORA2 Escherichia coli PA4: Galactose metabolism
Organism: Escherichia coli PA4
8 reactions and 9 genes.

reaction | equation | compartment | EC | gene rule | PMID
GLTPD: Galactitol-1-phosphate dehydrogenase | Galactitol 1-phosphate + NAD+ <-> H+ + NADH + D-Tagatose 6-phosphate | cytosol | 1.1.1.251 | BC47_RS12035 | -
LACZ: b-galactosidase | H2O + Lactose -> D-Galactose + D-glucose | cytosol | 3.2.1.23 | BC47_RS23160 | -
GALK: Galactokinase | ATP + D-Galactose -> ADP + D-galactopyranose 1-phosphate + H+ | cytosol | 2.7.1.6 | BC47_RS21205 | -
GALT: Galactose-1-Phosphate Uridylyltransferase | D-galactopyranose 1-phosphate + H+ + UTP <-> Diphosphate + UDP-D-galactose(2-) | cytosol | 2.7.7.10, 2.7.7.64 | BC47_RS21200 | -
UDPG4E: UDPglucose 4-Epimerase | UDPglucose <-> UDP-D-galactose(2-) | cytosol | 5.1.3.2 | BC47_RS12250 or BC47_RS21195 | -
UGLT: UDPglucose-Hexose-1-Phosphate Uridylyltransferase | D-galactopyranose 1-phosphate + UDPglucose <-> D-Glucose 1-phosphate + UDP-D-galactose(2-) | cytosol | 2.7.7.12 | - | -
GALU: UTP-Glucose-1-Phosphate Uridylyltransferase | D-Glucose 1-phosphate + H+ + UTP <-> Diphosphate + UDPglucose | cytosol | 2.7.7.9 | BC47_RS12255 or BC47_RS17115 | -
TGBPA: Tagatose-bisphosphate aldolase | D-Tagatose 1,6-biphosphate <-> Dihydroxyacetone phosphate + Glyceraldehyde 3-phosphate | cytosol | 4.1.2.40 | BC47_RS06715 | -